A KEGG organism pathway
Organism: Roseburia sp. 831b (Prokaryotes > Bacteria > Clostridia > Roseburia)
The steps and any description are KEGG's general ones. This genome's genes are matched to them by orthology.
Only part of this genome's gene assignments is listed here.

Reactions
Orotate + 5-Phospho-alpha-D-ribose 1-diphosphate <=> Orotidine 5'-phosphate. Orotidine 5'-phosphate + Diphosphate <=> Orotate + 5-Phospho-alpha-D-ribose 1-diphosphate (R01870, EC 2.4.2.10). Catalysed by orotate phosphoribosyltransferase: pyrE (BIV16_01995).

This pathway is Pyrimidine metabolism - Roseburia sp. 831b.
KEGG pathway rose00240
Class: Metabolism > Nucleotide metabolism
